GDP-mannosebiosynthesisI in an organism or community that the file does not name
Subsystem of PlantCoreMetabolism v2.0.0 (corihart/Thesis_code), a genome-scale metabolic model of an organism or community that the file does not name. It holds 4 reactions.

reaction | equation | compartment | EC | gene rule | PMID
2.7.7.13_RXN_c: 2.7.7.13-RXN:Mannose-1-phosphate guanylyltransferase | MANNOSE-1P + 0.35 aGTP + 0.65 GTP + H+ → GDP-MANNOSE + 0.35 aPPI + 0.65 PPi | cytoplasm | 2.7.7.13 | - | -
PGLUCISOM_RXN_c: PGLUCISOM-RXN:Glucose-6-phosphate isomerase | GLC-6-P ⇌ FRUCTOSE-6P | cytoplasm | 5.3.1.9 | - | -
MANNPISOM_RXN_c: MANNPISOM-RXN:Mannose-6-phosphate isomerase | FRUCTOSE-6P ⇌ MANNOSE-6P | cytoplasm | 5.3.1.8 | - | -
PGLUCISOM_RXN_p: PGLUCISOM-RXN:Glucose-6-phosphate isomerase | GLC-6-P ⇌ FRUCTOSE-6P | plastid | 5.3.1.9 | - | -